Model Exported from COBRA Toolbox (emilpaulitz/PCM): Ubiquinone and other terpenoid-quinone biosynthesis
Organism: Arabidopsis thaliana
18 reactions and 14 genes.

- [PR010401] Phytyl_diphosphate + Homogentisate => CO2, carbon dioxide + Diphosphate, Pyrophosphate + 2-Methyl-6-phytylquinol in the chloroplast. phytyl-diphosphate:homogentisate phytyltransferase (decarboxylating) (EC 2.5.1.115), encoded by HPT1. Imported from aragem model, gpr from Uniprot
- S-Adenosylmethionine + 2-Methyl-6-phytylquinol <=> Adenosylhomocysteine + H+, proton + 2,3-Dimethyl-5-phytylquinol in the chloroplast. S-adenosyl-L-methionine:2-methyl-6-phytyl-1,4-benzoquinol C3-methyltransferase (EC 2.1.1.295), encoded by APG1.
- S-Adenosylmethionine + Demethylphylloquinol <=> Adenosylhomocysteine + H+, proton + Phylloquinol in the chloroplast. S-adenosyl-L-methionine:2-phytyl-1,4-naphthoquinol C-methyltransferase (EC 2.1.1.329), encoded by MENG.
- 2 H+, proton + Chorismate <=> Isochorismate in the chloroplast. chorismate hydroxymutase (EC 5.4.4.2), encoded by ICS2 or EDS16.
- alpha-Ketoglutarate, 2-Oxoglutarate + 2 H+, proton + Isochorismate => CO2, carbon dioxide + 2-Succinyl-5-enolpyruvyl-6-hydroxy-3-cyclohexene-1-carboxylate in the chloroplast. 2-succinyl-5-enolpyruvyl-6-hydroxy-3-cyclohexene-1-carboxylate synthase (EC 2.2.1.9), encoded by At1g68890/At1g68900. Imported from aragem model, gpr from Uniprot
- 2-Succinyl-5-enolpyruvyl-6-hydroxy-3-cyclohexene-1-carboxylate => Pyruvate + H+, proton + (1R,6R)-6-Hydroxy-2-succinylcyclohexa-2,4-diene-1-carboxylate in the chloroplast. 2-succinyl-6-hydroxy-2,4-cyclohexadiene-1-carboxylate synthase (EC 4.2.99.20), encoded by At1g68890/At1g68900. Imported from aragem model, gpr from Uniprot
- Adenosine 5-triphosphate + Coenzyme A + 3 H+, proton + 2-Succinylbenzoate => Diphosphate, Pyrophosphate + Adenosine 5-monophosphate + 2-Succinylbenzoyl-CoA in the chloroplast. O-succinylbenzoate:CoA ligase (AMP-forming) (EC 6.2.1.26), encoded by AAE14. Imported from aragem model, gpr from Uniprot
- 2-Succinylbenzoyl-CoA => H2O, water + 1,4-Dihydroxy-2-naphthoyl-CoA in the chloroplast. 4-(2-carboxyphenyl)-4-oxobutanoyl-CoA dehydratase (cyclizing) (EC 4.1.3.36), encoded by GRMZM2G060156_T01.CDS or GRMZM2G060156_T02.CDS. Evidence and GPR from Uniprot or BRENDA
- Nicotinamide adenine dinucleotide phosphate - reduced + H+, proton + 2-Phytyl-1,4-naphthoquinone <=> Nicotinamide adenine dinucleotide phosphate + Demethylphylloquinol in the chloroplast. NADPH:demethylphylloquinone oxidoreductase (EC 1.6.5.12), encoded by NDC1.
- S-Adenosylmethionine + 6-Geranylgeranyl-2-methylbenzene-1,4-diol <=> Adenosylhomocysteine + H+, proton + 6-Geranylgeranyl-2,3-dimethylbenzene-1,4-diol in the chloroplast. S-adenosyl-L-methionine:6-geranylgeranyl-2-methylbenzene-1,4-diol C3-methyltransferase (EC 2.1.1.295), encoded by APG1.
- Nicotinamide adenine dinucleotide - reduced + H+, proton + Phylloquinone => Nicotinamide adenine dinucleotide + Phylloquinol in the chloroplast. NADH:phylloquinone oxidoreductase (EC 1.6.5.2), no gene assigned. Evidence and GPR from Uniprot or BRENDA
- (1R,6R)-6-Hydroxy-2-succinylcyclohexa-2,4-diene-1-carboxylate => H2O, water + 2-Succinylbenzoate in the chloroplast. (1R,6R)-6-hydroxy-2-succinylcyclohexa-2,4-diene-1-carboxylate hydrolyase (2-succinylbenzoate-forming) (EC 4.2.1.113), encoded by At1g68890/At1g68900. Imported from aragem model, gpr from Uniprot
- 2,3-Dimethyl-5-phytylquinol <=> gamma-Tocopherol in the chloroplast. gamma-tocopherol lyase (decyclizing) (EC 5.5.1.24), encoded by VTE1.
- S-Adenosylmethionine + gamma-Tocopherol => Adenosylhomocysteine + H+, proton + alpha-Tocopherol in the chloroplast. S-adenosyl-L-methionine:gamma-tocopherol 5-O-methyltransferase (EC 2.1.1.95), encoded by G-TMT. Imported from aragem model, gpr from Uniprot
- 2-Methyl-6-phytylquinol <=> delta-Tocopherol in the chloroplast. delta-tocopherol lyase (decyclizing) (EC 5.5.1.24), encoded by VTE1.
- S-Adenosylmethionine + delta-Tocopherol => Adenosylhomocysteine + H+, proton + beta-Tocopherol in the chloroplast. S-adenosyl-L-methionine:delta-tocopherol 5-O-methyltransferase (EC 2.1.1.95), encoded by G-TMT. Imported from aragem model, gpr from Uniprot
- Geranylgeranyl_diphosphate + Homogentisate => CO2, carbon dioxide + Diphosphate, Pyrophosphate + 6-Geranylgeranyl-2-methylbenzene-1,4-diol in the chloroplast. geranylgeranyl-diphosphate:homogentisate geranylgeranyltransferase (EC 2.5.1.116), encoded by Os06g0646900. Imported from aragem model, gpr from Uniprot
- [PR010401] Phytyl_diphosphate + 2-Carboxy-1,4-naphthoquinone => CO2, carbon dioxide + Diphosphate, Pyrophosphate + 2-Phytyl-1,4-naphthoquinone in the chloroplast. phytyl-diphosphate:2-carboxy-1,4-naphthoquinone phytyltransferase (EC 2.5.1.130), encoded by ABC4. Evidence and GPR from Uniprot or BRENDA

Genes: G-TMT, HPT1, APG1, VTE1, MENG, ICS2, EDS16, At1g68890/At1g68900, AAE14, Os06g0646900, NDC1, ABC4, GRMZM2G060156_T01.CDS, GRMZM2G060156_T02.CDS